Cardiolipin Biosynthesis CL(8:0/10:0/i-16:0/a-21:0) (SMP0228457)

Organism: Homo sapiens
Category: Metabolite Pathway / Metabolic

Description
Cardiolipin (CL) is an important component of the inner mitochondrial membrane where it constitutes about 20% of the total lipid composition. It is essential for the optimal function of numerous enzymes that are involved in mitochondrial energy metabolism (Wikipedia). Cardiolipin biosynthesis occurs mainly in the mitochondria, but there also exists an alternative synthesis route for CDP-diacylglycerol that takes place in the endoplasmic reticulum. This second route may supplement this pathway. All membrane-localized enzymes are coloured dark green in the image. First, dihydroxyacetone phosphate (or glycerone phosphate) from glycolysis is used by the cytosolic enzyme glycerol-3-phosphate dehydrogenase [NAD(+)] to synthesize sn-glycerol 3-phosphate. Second, the mitochondrial outer membrane enzyme glycerol-3-phosphate acyltransferase esterifies an acyl-group to the sn-1 position of sn-glycerol 3-phosphate to form 1-acyl-sn-glycerol 3-phosphate (lysophosphatidic acid or LPA). Third, the enzyme 1-acyl-sn-glycerol-3-phosphate acyltransferase converts LPA into phosphatidic acid (PA or 1,2-diacyl-sn-glycerol 3-phosphate) by esterifying an acyl-group to the sn-2 position of the glycerol backbone. PA is then transferred to the inner mitochondrial membrane to continue cardiolipin synthesis. Fourth, magnesium-dependent phosphatidate cytidylyltransferase catalyzes the conversion of PA into CDP-diacylglycerol. Fifth, CDP-diacylglycerol--glycerol-3-phosphate 3-phosphatidyltransferase synthesizes phosphatidylglycerophosphate (PGP). Sixth, phosphatidylglycerophosphatase and protein-tyrosine phosphatase dephosphorylates PGP to form phosphatidylglycerol (PG). Last, cardiolipin synthase catalyzes the synthesis of cardiolipin by transferring a phosphatidyl group from a second CDP-diacylglycerol to PG. It requires a divalent metal cation cofactor.

Reactions among these elements
1. Dihydroxyacetone phosphate + NADH => Glycerol 3-phosphate + NAD; enzyme: Glycerol-3-phosphate dehydrogenase [NAD(+)], cytoplasmic (GPD1)
2. Octanoyl-CoA + Glycerol 3-phosphate => Coenzyme A + LysoPA(8:0/0:0); enzyme: Glycerol-3-phosphate acyltransferase (GPAM)

Proteins
Glycerol-3-phosphate dehydrogenase [NAD(+)], cytoplasmic (GPD1, P21695); 1-Acyl-sn-glycerol-3-phosphate acyltransferase epsilon (AGPAT5, Q9NUQ2); Phosphatidate cytidylyltransferase 2 (CDS2, O95674); CDP-diacylglycerol--glycerol-3-phosphate 3-phosphatidyltransferase, mitochondrial (PGS1, Q32NB8); Phosphatidylglycerophosphatase and protein-tyrosine phosphatase 1 (PTPMT1, Q8WUK0); Cardiolipin synthase (CRLS1, Q9UJA2); Glycerol-3-phosphate acyltransferase

Genes in the diagram
GPAM

Metabolites
CDP-DG(i-16:0/a-21:0); Coenzyme A; Cytidine monophosphate; Cytidine triphosphate; Decanoyl-CoA; Dihydroxyacetone phosphate; Glycerol 3-phosphate; Hydrogen Ion; LysoPA(8:0/0:0); NAD; NADH; Octanoyl-CoA; PA(8:0/10:0); PG(16:0/16:0); Phosphate; Pyrophosphate; Water

References
PMID 16678169, PMID 21173190, PMID 22409430, PMID 16460752, PMID 24549054, PMID 7772607, PMID 14702039, PMID 17974005